One subsystem of AGORA2 Escherichia coli 55989, a genome-scale metabolic model of Escherichia coli 55989, version 2.01: 38 reactions and 70 genes.

1. 6-phospho-beta-glucosidase, EC 3.2.1.86
   H2O + Salicin 6-phosphate → 2-(Hydroxymethyl)phenol + D-Glucose 6-phosphate  (cytosol)
   Genes: WP_000110337.1 or WP_000012618.1 or EC55989_RS21395 or WP_000643236.1 or WP_000078722.1 or EC55989_RS16405 or WP_001387034.1 or EC55989_RS08600

2. alpha-D-Glucose 6-phosphate ketol-isomerase, EC 5.3.1.9
   D-Glucose 6-phosphate ⇌ beta-D-glucose 6-phosphate  (cytosol)
   Genes: WP_000789986.1 or EC55989_RS23050

3. beta-D-Glucose 6-phosphate ketol-isomerase, EC 5.3.1.9
   beta-D-glucose 6-phosphate ⇌ D-Fructose 6-phosphate  (cytosol)
   Genes: WP_000789986.1 or EC55989_RS23050

4. Phosphofructokinase, EC 2.7.1.11
   ATP + D-Fructose 6-phosphate → ADP + D-Fructose 1,6-bisphosphate + H+  (cytosol)
   Genes: 585055.8.1923_23.peg or 585055.8.4426_22.peg

5. Fructose-Bisphosphate Aldolase, EC 4.1.2.13
   D-Fructose 1,6-bisphosphate ⇌ Dihydroxyacetone phosphate + Glyceraldehyde 3-phosphate  (cytosol)
   Genes: 585055.8.2393_4.peg or 585055.8.3253_5.peg

6. Triose-Phosphate Isomerase, EC 5.3.1.1
   Dihydroxyacetone phosphate ⇌ Glyceraldehyde 3-phosphate  (cytosol)
   Genes: 585055.8.4430_45.peg

7. Glyceraldehyde-3-Phosphate Dehydrogenase, EC 1.2.1.12, 1.2.1.59
   Glyceraldehyde 3-phosphate + NAD+ + phosphate ⇌ 3-Phospho-D-glyceroyl phosphate + H+ + NADH  (cytosol)
   Genes: 585055.8.1579_11.peg

8. Acylphosphatase, EC 3.6.1.7
   3-Phospho-D-glyceroyl phosphate + H2O → 3-Phospho-D-glycerate + H+ + phosphate  (cytosol)
   Genes: EC55989_RS05255

9. Phosphoglycerate Kinase, EC 2.7.2.3
   3-Phospho-D-glycerate + ATP ⇌ 3-Phospho-D-glyceroyl phosphate + ADP  (cytosol)
   Genes: 585055.8.3254_30.peg

10. Diphosphoglyceromutase, EC 5.4.2.4
   3-Phospho-D-glyceroyl phosphate ⇌ 2,3-bisphosphonato-D-glycerate(5-) + H+  (cytosol)
   Genes: EC55989_RS11905

11. Phosphoglycerate Mutase, EC 5.4.2.1, 5.4.2.11, 5.4.2.12
   D-Glycerate 2-phosphate ⇌ 3-Phospho-D-glycerate  (cytosol)
   Genes: 585055.8.5069_33.peg or 585055.8.748_33.peg

12. Fructose-Bisphosphatase, EC 3.1.3.11
   D-Fructose 1,6-bisphosphate + H2O → D-Fructose 6-phosphate + phosphate  (cytosol)
   Genes: 585055.8.3264_10.peg or 585055.8.4436_10.peg or 585055.8.4815_8.peg

13. Glucose-6-Phosphate Isomerase, EC 5.3.1.9
   D-Glucose 6-phosphate ⇌ D-Fructose 6-phosphate  (cytosol)
   Genes: 585055.8.4540_27.peg

14. phosphoglucomutase, EC 5.4.2.2
   beta D-Glucose 1-phosphate ⇌ beta-D-glucose 6-phosphate  (cytosol)
   Genes: (EC55989_RS07665 or WP_000775799.1) or (WP_000775799.1 or EC55989_RS07665)

15. Phosphoglucomutase, EC 5.4.2.2, 5.4.2.5, 5.4.2.8
   D-Glucose 1-phosphate ⇌ D-Glucose 6-phosphate  (cytosol)
   Genes: (EC55989_RS03450 or WP_000974363.1) or (WP_000775799.1 or EC55989_RS07665)

16. Salicin 6 phosphate glucohydrolase, EC 3.2.1.86
   H2O + Salicin 6-phosphate → 2-(Hydroxymethyl)phenol + beta-D-glucose 6-phosphate  (cytosol)
   Genes: EC55989_RS15340 or (EC55989_RS16405 or WP_001387034.1 or EC55989_RS08600 or WP_000078722.1 or EC55989_RS21395 or WP_000643236.1 or WP_000110337.1 or WP_000012618.1) or (WP_000078722.1 or WP_001387034.1 or EC55989_RS08600 or EC55989_RS16405 or WP_000110337.1 or WP_000012618.1 or WP_000643236.1 or EC55989_RS21395)

17. Arbutin 6-phosphate glucohydrolase, EC 3.2.1.86
   Arbutin 6-phosphate + H2O → D-Glucose 6-phosphate + Hydroquinone  (cytosol)
   Genes: WP_000078722.1 or EC55989_RS08600 or WP_001387034.1 or EC55989_RS16405 or WP_000012618.1 or WP_000110337.1 or WP_000643236.1 or EC55989_RS21395

18. Arbutin 6-phosphate glucohydrolase, EC 3.2.1.86
   Arbutin 6-phosphate + H2O → beta-D-glucose 6-phosphate + Hydroquinone  (cytosol)
   Genes: EC55989_RS15340 or (WP_000012618.1 or WP_000110337.1 or WP_000643236.1 or EC55989_RS21395 or WP_000078722.1 or EC55989_RS08600 or WP_001387034.1 or EC55989_RS16405) or (EC55989_RS21395 or WP_000643236.1 or WP_000012618.1 or WP_000110337.1 or EC55989_RS16405 or EC55989_RS08600 or WP_001387034.1 or WP_000078722.1)

19. alpha-D-Hexose 1-phosphate 1,6-phosphomutase
   alpha-D-Hexose 1-phosphate ⇌ alpha-D-Hexose 6-phosphate  (cytosol)
   Genes: EC55989_RS07665 or WP_000775799.1

20. alcohol dehydrogenase (ethanol), EC 1.1.1.1, 1.1.1.71
   Ethanol + NAD+ ⇌ Acetaldehyde + H+ + NADH  (cytosol)
   Genes: (EC55989_RS27675 or EC55989_RS08315 or WP_000061766.1 or WP_001386983.1 or EC55989_RS22230 or EC55989_RS01710 or EC55989_RS24645 or WP_000737352.1 or EC55989_RS20680 or EC55989_RS06925) or (EC55989_RS06925 or EC55989_RS20680 or WP_000737352.1 or EC55989_RS24645 or EC55989_RS08315 or EC55989_RS27675 or WP_001386983.1 or WP_000061766.1 or EC55989_RS22230 or EC55989_RS01710)

21. Aldehyde Dehydrogenase (Acetaldehyde, NAD), EC 1.2.1.3, 1.2.1.5
   Acetaldehyde + H2O + NAD+ → Acetate + 2 H+ + NADH  (cytosol)
   Genes: WP_000115944.1 or WP_000153502.1 or WP_001075711.1 or WP_000183978.1

22. Acetyl Coenzyme A Synthetase, EC 6.2.1.1
   Acetate + ATP + CoA → Acetyl-CoA + AMP + Diphosphate  (cytosol)
   Genes: WP_000078239.1 or EC55989_RS23295

23. pyruvate dehydrogenase (dihydrolipoamide) reversible, EC 2.3.1.12
   S-Acetyldihydrolipoamide + CoA ⇌ Acetyl-CoA + dihydrolipoamide  (cytosol)
   Genes: EC55989_RS00580

24. pyruvate dehydrogenase (dihydrolipoamide dehydrogenase), EC 1.8.1.4
   dihydrolipoamide + NAD+ → H+ + lipoamide + NADH  (cytosol)
   Genes: EC55989_RS00585 or EC55989_RS00585 or EC55989_RS01580

25. aldehyde dehydrogenase D glyceraldehyde NAD
   D-Glyceraldehyde + H2O + NAD+ → D-glycerate + 2 H+ + NADH  (cytosol)
   Genes: WP_000115944.1 or WP_000183978.1 or WP_001075711.1 or WP_000153502.1

26. 6-phospho-beta-glucosidase, EC 3.2.1.86
   6-Phospho-beta-D-glucosyl-(1,4)-D-glucose + H2O → D-Glucose 6-phosphate + D-glucose  (cytosol)
   Genes: (EC55989_RS16405 or EC55989_RS08600 or WP_001387034.1 or WP_000078722.1 or EC55989_RS21395 or WP_000643236.1 or WP_000012618.1 or WP_000110337.1) or (WP_000012618.1 or WP_000110337.1 or WP_000643236.1 or EC55989_RS21395 or WP_000078722.1 or EC55989_RS08600 or WP_001387034.1 or EC55989_RS16405)

27. aldose 1-epimerase (glucose), reversible, EC 5.1.3.3
   beta D-glucose ⇌ D-glucose  (cytosol)
   Genes: (EC55989_RS03800 or EC55989_RS22245) or EC55989_RS03815

28. Hexokinase (D-Glucose:ATP), EC 2.7.1.1, 2.7.1.2
   ATP + D-glucose → ADP + D-Glucose 6-phosphate + H+  (cytosol)
   Genes: WP_000170346.1 or EC55989_RS13795

29. Enolase, EC 4.2.1.11
   D-Glycerate 2-phosphate ⇌ H2O + Phosphoenolpyruvate  (cytosol)
   Genes: 585055.8.3096_3.peg

30. Pyruvate Kinase, EC 2.7.1.40
   ADP + H+ + Phosphoenolpyruvate → ATP + Pyruvate  (cytosol)
   Genes: 585055.8.1875_36.peg or 585055.8.2065_36.peg

31. L-Lactate Dehydrogenase, EC 1.1.1.27
   L-lactate + NAD+ ⇌ H+ + NADH + Pyruvate  (cytosol)
   Genes: EC55989_RS20795 or EC55989_RS20795

32. phosphoenolpyruvate synthase, EC 2.7.9.2
   ATP + H2O + Pyruvate → AMP + 2 H+ + Phosphoenolpyruvate + phosphate  (cytosol)
   Genes: EC55989_RS09640 or WP_000069375.1

33. fructose-1-phosphate kinase, EC 2.7.1.56
   ATP + D-Fructose 1-phosphate → ADP + D-Fructose 1,6-bisphosphate + H+  (cytosol)
   Genes: ((WP_000091263.1 or EC55989_RS12475) and unknown gene) or (EC55989_RS03805 or WP_000053415.1)

34. Glucose-1-phosphatase, irreversible
   D-Glucose 1-phosphate + H2O → D-glucose + phosphate  (cytosol)
   Genes: EC55989_RS05760

35. glucose-1-phosphate adenylyltransferase, EC 2.7.7.27
   ATP + D-Glucose 1-phosphate + H+ → ADP alpha-D-glucoside(2-) + Diphosphate  (cytosol)
   Genes: (EC55989_RS19650 or WP_000253975.1) and unknown gene

36. ATPD-glucose 6-phosphotransferase, EC 2.7.1.1
   ATP + beta D-glucose → ADP + beta-D-glucose 6-phosphate + H+  (cytosol)
   Genes: EC55989_RS13795 or WP_000170346.1

37. 3-Phospho-D-erythronate hydro-lyase
   3-Phospho-D-erythronate ⇌ H2O + Phosphoenol-4-deoxy-3-tetrulosonate  (cytosol)
   Genes: EC55989_RS12920 or WP_001255609.1

38. Phosphofructokinase, EC 2.7.1.11
   ATP + D-Tagatose 6-phosphate → ADP + H+ + D-Tagatose 1,6-biphosphate  (cytosol)
   Genes: ((EC55989_RS12475 or WP_000091263.1) and unknown gene) or EC55989_RS22435 or (WP_000053415.1 or EC55989_RS03805)

Subsystem: Glycolysis/gluconeogenesis